SRR9220459.asm1 (Gibbons-Lab/2021_microbiome_course_data): Amino Acid Metabolism
Organism: an organism or community that the file does not name
39 reactions and 26 genes.
The model file names no subsystems; reactions are grouped by the subsystem or pathway that their identifiers have in BiGG, VMH, KEGG or MetaCyc, so a group may be only a fragment of its pathway.

- (S)-2-Acetolactate => 2-Oxo-3-hydroxyisovalerate in the cytosol. 2-Acetolactate methylmutase, encoded by k141_344_19.
- (R)-2,3-Dihydroxy-3-methylbutanoate + NADP+ <=> 2-Oxo-3-hydroxyisovalerate + H+ + NADPH in the cytosol. (R)-2,3-Dihydroxy-3-methylbutanoate:NADP+ oxidoreductase, encoded by k141_344_19.
- 2 methylbutyraldehyde + H2O + NAD+ <=> 2 methyl butanoic acid + 2 H+ + NADH in the cytosol. 2 methylbutanal dehydrogenase acid forming, no gene assigned.
- (S)-2-Acetolactate + Thiamine diphosphate <=> Hydroxy ethyl Thiamin diphosphate + Pyruvate in the cytosol. Acetolactate synthase (EC 2.2.1.6), encoded by k141_152_12.
- O-Acetyl-L-serine + Reduced thioredoxin + Thiosulfate => Acetate + L-Cysteine + Sulfite + Oxidized thioredoxin + H+ in the cytosol. O3-Acetyl-L-serine acetate-lyase (adding hydrogen sulfide), encoded by k141_157_4.
- 2-Oxoglutarate + L-Cysteine => L-Glutamate + Mercaptopyruvate in the cytosol. Aspartate transaminase, encoded by k141_178_16.
- N2-Acetyl-L-ornithine + L-Glutamate <=> N-Acetyl-L-glutamate + Ornithine in the cytosol. Ornithine transacetylase (EC 2.3.1.35), encoded by k141_215_8. Rhea 15349, 15350; KEGG R02282; MetaNetX MNXR102221.
- N-Acetyl-L-glutamate + ATP => N-Acetyl-L-glutamyl 5-phosphate + ADP in the cytosol. Acetylglutamate kinase, encoded by k141_215_9.
- Carbamoyl phosphate + Ornithine <=> L-Citrulline + H+ + Phosphate in the cytosol. Ornithine carbamoyltransferase, encoded by k141_141_28.
- L-Aspartate + ATP + L-Citrulline => AMP + N(omega)-(L-Arginino)succinate + Diphosphate + H+ in the cytosol. Argininosuccinate synthase, reversible, encoded by k141_215_6.
- H2O + Proline-histidine-glutamine tripeptide => L-Glutamate + L-Histidine + L-Proline in the cytosol. Aminopeptidase, no gene assigned.
- NADP+ + L-Proline => 1-Pyrroline-5-carboxylate + 2 H+ + NADPH in the cytosol. Proline oxidase (L-proline, NADP) (EC 1.5.1.2), encoded by k141_198_29. Rhea 14109, 14110; KEGG R01251; MetaNetX MNXR102302.
- H2O + Serine-glutamine-glycine tripeptide => L-Glutamate + Glycine + L-Serine in the cytosol. Aminopeptidase, no gene assigned.
- 2 ATP + L-Glutamine + H2O + Bicarbonate => 2 ADP + Carbamoyl phosphate + L-Glutamate + 2 H+ + Phosphate in the cytosol. Carbamoyl-phosphate synthase (glutamine-hydrolysing), encoded by k141_274_10 and k141_274_9.
- L-Aspartate 4-semialdehyde + H+ + NADPH + Putrescine => Carboxyspermidine + H2O + NADP+ in the cytosol. Carboxyspermidine dehydrogenase (EC 1.5.1.43), encoded by k141_113_10. Rhea 34111, 34112; KEGG R09079; MetaNetX MNXR96936.
- Carboxyspermidine + H+ => CO2 + Spermidine in the cytosol. Carboxynorspermidine decarboxylase (EC 4.1.1.96), encoded by k141_113_9. Rhea 34095, 34096; KEGG R09081; MetaNetX MNXR96935.
- O-Acetyl-L-serine + L-Homocysteine => Acetate + L-Cystathionine + H+ in the cytosol. Cystathionine gamma-lyase, encoded by k141_241_18.
- 2-Dehydro-3-deoxy-D-arabino-heptonate 7-phosphate => 3-Dehydroquinate + Phosphate in the cytosol. 3-dehydroquinate synthase, encoded by k141_182_1.
- 3-Carboxy-2-hydroxy-4-methylpentanoate + NAD+ => (2S)-2-isopropyl-3-oxosuccinate + H+ + NADH in the cytosol. 3-isopropylmalate dehydrogenase, encoded by k141_152_10.
- (2S)-2-isopropyl-3-oxosuccinate + H+ => 4-Methyl-2-oxopentanoate + CO2 in the cytosol. (2S)-2-isopropyl-3-oxosuccinate decarboxylation (spontaneous), no gene assigned.
- L-Arogenate + Oxaloacetate <=> L-Aspartate + Prephenate + H+ in the cytosol. L-Aspartate 2-oxoglutarate aminotransferase, encoded by k141_344_44.
- LL-2,6-Diaminoheptanedioate + 2-Oxoglutarate => L-Glutamate + H2O + H+ + 2,3,4,5-Tetrahydrodipicolinate in the cytosol. LL-diaminopimelate aminotransferase (EC 2.6.1.83), encoded by k141_262_35. Rhea 23988, 23989; KEGG R07613; MetaNetX MNXR97144.
- L-Histidinol + NAD+ => H+ + L-Histidinal + NADH in the cytosol. L-Histidinol NAD oxidoreductase, encoded by k141_293_3.
- H2O + L-Histidinal + NAD+ => 2 H+ + L-Histidine + NADH in the cytosol. L-Histidinal NAD oxidoreductase, encoded by k141_293_3.
- H2O + 1-(5-Phosphoribosyl)-ATP => Diphosphate + 1-(5-Phosphoribosyl)-AMP + H+ in the cytosol. Phosphoribosyl-ATP pyrophosphatase, encoded by k141_293_5.
- 2-Methylbutanoyl-CoA + Phosphate => 2 methylbutanoyl p + CoA in the cytosol. 2 oxobutanoyl coa phosphotransacetylation, encoded by k141_140_9.
- 2 methylbutanoyl p + ADP => 2 methyl butanoic acid + ATP in the cytosol. 2 methylbutanoyl p acyl kinase, encoded by k141_140_10.
- Isovaleryl-CoA + Phosphate => CoA + Isovaleryl phosphate in the cytosol. Isovaleryl coa phosphotransacetylation, encoded by k141_140_9.
- ADP + Isovaleryl phosphate => 3 methylbutanoic acid + ATP in the cytosol. Isovaleryl p acyl kinase, encoded by k141_140_10.
- Isobutyryl-CoA + Phosphate => CoA + Isobutyryl phosphate in the cytosol. Isobutyryl phosphotransacetylase, encoded by k141_140_9.
- ADP + Isobutyryl phosphate => 2 methylpropanoic acid + ATP in the cytosol. Isobutyryl p acyl kinase, encoded by k141_140_10.
- 2 methylpropanoic acid [cytosol] + H+ [cytosol] <=> 2 methylpropanoic acid [extracellular space] + H+ [extracellular space]. 2 methylpropanoic acid transport H symport, no gene assigned.
- H2O + L-Threonine O-3-phosphate <=> Phosphate + L-Threonine in the cytosol. Phospho-threonine phosphatase, encoded by k141_185_25.
- L-Glutamate 5-semialdehyde + H2O + NAD+ => L-Glutamate + 2 H+ + NADH in the cytosol. PUTA3 (EC 1.2.1.88, 1.5.1.12), encoded by k141_198_29. Rhea 30235, 30236; KEGG R00245; MetaNetX MNXR103352.
- ATP + Shikimate => ADP + Shikimate 5-phosphate + H+ in the cytosol. Shikimate kinase, encoded by k141_68_8.
- Phosphoenolpyruvate + Shikimate 5-phosphate <=> 5-O-(1-Carboxyvinyl)-3-phosphoshikimate + Phosphate in the cytosol. 3-phosphoshikimate 1-carboxyvinyltransferase, encoded by k141_212_55.
- 5-O-(1-Carboxyvinyl)-3-phosphoshikimate => Chorismate + Phosphate in the cytosol. Chorismate synthase, encoded by k141_344_73.
- L-Homoserine + O-Phospho-L-serine => O-Phospho-L-homoserine + L-Serine in the cytosol. Phosphoserine:homoserine phosphotransferase, no gene assigned. MetaNetX MNXR104599.
- Glyceraldehyde 3-phosphate + L-Glutamine + Alpha-D-Ribose 5-phosphate => L-Glutamate + 3 H2O + H+ + Phosphate + Pyridoxal 5'-phosphate in the cytosol. Pyridoxal-5-phosphate synthase, no gene assigned. MetaNetX MNXR103011.